One subsystem of Lactobacillus rhamnosus strain Lrh11 (Tjmoutinho/Lactobacillus), a genome-scale metabolic model of Lacticaseibacillus rhamnosus: 7 reactions and 3 genes.
The model file names no subsystems; reactions are grouped by the subsystem or pathway that their identifiers have in BiGG, VMH, KEGG or MetaCyc, so a group may be only a fragment of its pathway.

- H2O + NAD + 3-Methylsalicylaldehyde <-> NADH + 2 H+ + 3-Methylsalicylate in the cytosol. rxn04723 (EC 1.2.1.-), encoded by 47715_._148_._peg_._175.
- NAD + (2-Naphthyl)methanol <-> NADH + H+ + 2-Naphthaldehyde in the cytosol. (2-naphthyl)methanol:NAD+ oxidoreductase (EC 1.1.1.1), encoded by 47715_._148_._peg_._2198 or 47715_._148_._peg_._2414.
- H2O + NAD + 2-Naphthaldehyde <-> NADH + 2 H+ + 2-Naphthoic acid in the cytosol. rxn04737 (EC 1.2.1.-), encoded by 47715_._148_._peg_._175.
- H2O + NAD + Salicylaldehyde <-> NADH + 2 H+ + SALC in the cytosol. salicylaldehyde:NAD+ oxidoreductase (EC 1.2.1.-, 1.2.1.65), encoded by 47715_._148_._peg_._175.
- NAD + 1-Naphthalenemethanol <-> NADH + H+ + 1-Naphthaldehyde in the cytosol. 1-hydroxymethylnaphthalene:NAD+ oxidoreductase (EC 1.1.1.1), encoded by 47715_._148_._peg_._2198 or 47715_._148_._peg_._2414.
- H2O + NAD + 1-Naphthaldehyde <-> NADH + 2 H+ + 1-Naphthoic acid in the cytosol. rxn04727 (EC 1.2.1.-), encoded by 47715_._148_._peg_._175.
- H2O + NAD + 4-Hydroxymethylsalicylaldehyde <-> NADH + 2 H+ + 4-Hydroxymethylsalicylate in the cytosol. rxn04744 (EC 1.2.1.-), encoded by 47715_._148_._peg_._175.

Genes: 47715_._148_._peg_._175, 47715_._148_._peg_._2198, 47715_._148_._peg_._2414

Subsystem: Naphthalene degradation